S. cerevisiae genome-scale model (bheavner/yeast_models): Anaplerotic reactions
Organism: Saccharomyces cerevisiae
9 reactions.

1. Fructose-1,6-bisphosphatase, EC 3.1.3.11
   beta-D-fructofuranose 1,6-bisphosphate → beta-D-fructofuranose 6-phosphate + phosphate  (cytoplasm)

2. Isocitrate lyase, EC 4.1.3.1
   isocitrate → glyoxylate + succinate  (cytoplasm)

3. Malate synthase 2, glyoxysomal, EC 2.3.3.9
   acetyl-CoA + glyoxylate → CoA + malate  (cytoplasm)

4. Malate synthase 1, glyoxysomal, EC 2.3.3.9
   acetyl-CoA + glyoxylate → CoA + malate  (cytoplasm)

5. Mitochondrial 2-methylisocitrate lyase, EC 4.1.3.30
   isocitrate → glyoxylate + succinate  (cytoplasm)

6. NAD-dependent malic enzyme, mitochondrial, EC 1.1.1.38
   malate + NADP(+) → CO2 + NADPH + pyruvate  (mitochondrion)

7. Pyruvate carboxylase 1, EC 6.4.1.1
   ATP + CO2 + pyruvate → ADP + phosphate + oxaloacetate  (cytoplasm)

8. Phosphoenolpyruvate carboxykinase [ATP], EC 4.1.1.49
   ATP + oxaloacetate → ADP + CO2 + phosphoenolpyruvate  (cytoplasm)

9. Pyruvate carboxylase 2, EC 6.4.1.1
   ATP + CO2 + pyruvate → ADP + phosphate + oxaloacetate  (cytoplasm)